A KEGG organism pathway
Organism: Caballeronia sp. NK8 (Prokaryotes > Bacteria > Betaproteobacteria > Caballeronia)
Derived from the reference map by orthology, which does not show that the pathway is active here.

## Reaction sequence 1
1) Acetyl-CoA + Oxaloacetate <=> Citrate. Citrate + CoA <=> Acetyl-CoA + H2O + Oxaloacetate (R00351, EC 2.3.3.1, 2.3.3.5). Catalysed by citrate synthase: gltA (NK8_30480), NK8_32360, NK8_68320, NK8_83790; 2-methylcitrate synthase: prpC (NK8_30390), prpC (NK8_79460).
2) Citrate <=> cis-Aconitate. Citrate <=> cis-Aconitate + H2O (R01325, EC 4.2.1.3). Catalysed by aconitate hydratase: acnA (NK8_30360); aconitate hydratase 2 / 2-methylisocitrate dehydratase: acnB (NK8_49160).
3) cis-Aconitate <=> Isocitrate. Isocitrate <=> cis-Aconitate + H2O (R01900, EC 4.2.1.3). Catalysed by aconitate hydratase: acnA; aconitate hydratase 2 / 2-methylisocitrate dehydratase: acnB.
4) Isocitrate => Glyoxylate. Isocitrate <=> Succinate + Glyoxylate (R00479, EC 4.1.3.1). Catalysed by isocitrate/methylisocitrate lyase: aceA (NK8_11110), NK8_45720.
5) Acetyl-CoA + Glyoxylate <=> (S)-Malate. (S)-Malate + CoA <=> Acetyl-CoA + H2O + Glyoxylate (R00472, EC 2.3.3.9). Catalysed by malate synthase: NK8_11070, NK8_61740.
6) (S)-Malate <=> Oxaloacetate. (S)-Malate + NAD+ <=> Oxaloacetate + NADH + H+ (R00342, EC 1.1.1.37). Catalysed by malate dehydrogenase: NK8_30410.

## Reaction sequence 2 (genes listed for only part of it)
1) D-Ribulose 1,5-bisphosphate => 2-Phosphoglycolate + 3-Phospho-D-glycerate. D-Ribulose 1,5-bisphosphate + Oxygen <=> 3-Phospho-D-glycerate + 2-Phosphoglycolate (R03140, EC 4.1.1.39). Catalysed by ribulose-bisphosphate carboxylase large chain: NK8_41520; ribulose-bisphosphate carboxylase small chain: NK8_41500.
2) 2-Phosphoglycolate => Glycolate. 2-Phosphoglycolate + H2O <=> Glycolate + Orthophosphate (R01334, EC 3.1.3.18). Catalysed by phosphoglycolate phosphatase: NK8_20050, NK8_24410.
3) Glycolate + Oxygen <=> Glyoxylate + Hydrogen peroxide (R00475, EC 1.1.3.15). Catalysed by glycolate dehydrogenase FAD-linked subunit: NK8_03640, glcD (NK8_55540); glycolate dehydrogenase FAD-binding subunit: glcE (NK8_03630), glcE (NK8_55530); glycolate dehydrogenase iron-sulfur subunit: glcF (NK8_03620), glcF (NK8_55520).
4) Hydrogen peroxide => Oxygen. 2 Hydrogen peroxide <=> Oxygen + 2 H2O (R00009, EC 1.11.1.6). Catalysed by catalase: NK8_03550, katE (NK8_32140), NK8_76720.
5) From the product of step 3: Glyoxylate + L-Glutamate => 2-Oxoglutarate + Glycine. Glycine + 2-Oxoglutarate <=> Glyoxylate + L-Glutamate (R00372, EC 2.6.1.44, 2.6.1.-). Catalysed by alanine-glyoxylate transaminase / serine-glyoxylate transaminase / serine-pyruvate transaminase: NK8_60350; 2-aminoadipate transaminase: NK8_08560.
  Alternative to step 5: Glyoxylate => Glycine. L-Alanine + Glyoxylate <=> Pyruvate + Glycine (R00369, EC 2.6.1.44, 2.6.1.-). Catalysed by alanine-glyoxylate transaminase / serine-glyoxylate transaminase / serine-pyruvate transaminase: NK8_60350; 2-aminoadipate transaminase: NK8_08560.
6) Glycine => L-Serine. 5,10-Methylenetetrahydrofolate + Glycine + H2O <=> Tetrahydrofolate + L-Serine (R00945, EC 2.1.2.1). Catalysed by glycine hydroxymethyltransferase: NK8_22880, NK8_58910, NK8_81150.
7) L-Serine + Glyoxylate <=> Hydroxypyruvate + Glycine (R00588, EC 2.6.1.45). Catalysed by alanine-glyoxylate transaminase / serine-glyoxylate transaminase / serine-pyruvate transaminase: NK8_60350.
8) Hydroxypyruvate => D-Glycerate. D-Glycerate + NAD+ <=> Hydroxypyruvate + NADH + H+ (R01388, EC 1.1.1.29, 1.1.1.81). Catalysed by glycerate dehydrogenase: NK8_43550, NK8_46630; glyoxylate/hydroxypyruvate/2-ketogluconate reductase: NK8_15360, NK8_20140; glyoxylate/hydroxypyruvate reductase: NK8_00790, NK8_78720. Alternatively: D-Glycerate + NADP+ <=> Hydroxypyruvate + NADPH + H+ (R01392, EC 1.1.1.79, 1.1.1.81). Catalysed by glyoxylate/hydroxypyruvate/2-ketogluconate reductase: NK8_15360, NK8_20140; glyoxylate/hydroxypyruvate reductase: NK8_00790, NK8_78720.
9) D-Glycerate => 3-Phospho-D-glycerate. Reaction R01514. No gene is listed for this step.
10) From the product of step 7: Glycine => Ammonia. Glycine + Tetrahydrofolate + NAD+ <=> 5,10-Methylenetetrahydrofolate + Ammonia + CO2 + NADH + H+ (R01221, EC 1.4.1.27). Catalysed by glycine cleavage system P protein (glycine dehydrogenase): gcvP (NK8_27440); dihydrolipoyl dehydrogenase: lpdA (NK8_09860), lpdA (NK8_16800), NK8_34770, NK8_41130, lpdA (NK8_64840); glycine cleavage system T protein (aminomethyltransferase): gcvT (NK8_27460); glycine cleavage system H protein: gcvH (NK8_27450).

## Further reactions
  Acetyl-CoA => Acetoacetyl-CoA. 2 Acetyl-CoA <=> CoA + Acetoacetyl-CoA (R00238, EC 2.3.1.9). Catalysed by acetyl-CoA C-acetyltransferase: NK8_00910, NK8_15770, NK8_15870, NK8_16720, NK8_30000, NK8_44550, NK8_64020, NK8_65630, NK8_69010, NK8_84570.
  Acetoacetyl-CoA => (R)-3-Hydroxybutanoyl-CoA. (R)-3-Hydroxybutanoyl-CoA + NADP+ <=> Acetoacetyl-CoA + NADPH + H+ (R01977, EC 1.1.1.36). Catalysed by acetoacetyl-CoA reductase: NK8_15860, phbB (NK8_65620), NK8_71610.
  Glyoxylate => 2-Hydroxy-3-oxopropanoate. 2 Glyoxylate <=> 2-Hydroxy-3-oxopropanoate + CO2 (R00013, EC 4.1.1.47). Catalysed by tartronate-semialdehyde synthase: gcl (NK8_13410).
  Formate <=> CO2. Formate + NAD+ <=> H+ + CO2 + NADH (R00519, EC 1.17.1.9). Catalysed by formate dehydrogenase: NK8_45450; formate dehydrogenase major subunit: fdhF (NK8_20960), fdnG (NK8_40040); formate dehydrogenase iron-sulfur subunit: NK8_20950, fdxH (NK8_40030); formate dehydrogenase subunit delta: NK8_20970; formate dehydrogenase subunit gamma: NK8_20940, NK8_40020.
  Oxalyl-CoA => Formyl-CoA. Oxalyl-CoA <=> Formyl-CoA + CO2 (R01908, EC 4.1.1.8). Catalysed by oxalyl-CoA decarboxylase: oxc (NK8_49230).
  Formyl-CoA => Oxalyl-CoA + Formate. Formyl-CoA + Oxalate <=> Formate + Oxalyl-CoA (R07290, EC 2.8.3.16). Catalysed by formyl-CoA transferase: frc (NK8_31430), frc (NK8_49220).
  Glycolaldehyde <=> Glycolate. Glycolaldehyde + NAD+ + H2O <=> Glycolate + NADH + H+ (R01333, EC 1.2.1.21). Catalysed by lactaldehyde dehydrogenase / glycolaldehyde dehydrogenase: aldA (NK8_51790).
  Glycolate <=> Glyoxylate. Glycolate + NADP+ <=> Glyoxylate + NADPH + H+ (R00465, EC 1.1.1.79). Catalysed by glyoxylate/hydroxypyruvate/2-ketogluconate reductase: NK8_15360, NK8_20140; glyoxylate/hydroxypyruvate reductase: NK8_00790, NK8_78720.
  Glycolate => Glyoxylate. Glycolate + Acceptor <=> Glyoxylate + Reduced acceptor (R00476, EC 1.1.99.14). Catalysed by glycolate dehydrogenase FAD-linked subunit: NK8_03640, glcD; glycolate dehydrogenase FAD-binding subunit: glcE; glycolate dehydrogenase iron-sulfur subunit: glcF.
  Glycolate <=> Glyoxylate. Glycolate + NAD+ <=> Glyoxylate + NADH + H+ (R00717, EC 1.1.1.29). Catalysed by glycerate dehydrogenase: NK8_43550, NK8_46630.
  L-Glutamate => L-Glutamine. ATP + L-Glutamate + Ammonia <=> ADP + Orthophosphate + L-Glutamine (R00253, EC 6.3.1.2). Catalysed by glutamine synthetase: glnA (NK8_09700), NK8_39140, NK8_54860.
  Hydroxypyruvate <=> 2-Hydroxy-3-oxopropanoate (R01394, EC 5.3.1.22). Catalysed by hydroxypyruvate isomerase: hyi (NK8_13400).
  D-Glycerate <=> 2-Hydroxy-3-oxopropanoate. D-Glycerate + NAD+ <=> 2-Hydroxy-3-oxopropanoate + NADH + H+ (R01745, EC 1.1.1.60). Catalysed by 2-hydroxy-3-oxopropionate reductase: NK8_13390, NK8_26570, NK8_70360.
  D-Glycerate <=> 2-Hydroxy-3-oxopropanoate. D-Glycerate + NADP+ <=> 2-Hydroxy-3-oxopropanoate + NADPH + H+ (R01747, EC 1.1.1.60). Catalysed by 2-hydroxy-3-oxopropionate reductase: NK8_13390, NK8_26570, NK8_70360.
  D-Glycerate => 2-Phospho-D-glycerate. D-Glycerate + ATP <=> 2-Phospho-D-glycerate + ADP (R08572, EC 2.7.1.165). Catalysed by glycerate 2-kinase: NK8_13900.
  Acetate => Acetyl-CoA. ATP + Acetate + CoA <=> AMP + Diphosphate + Acetyl-CoA (R00235, EC 6.2.1.1). Catalysed by acetyl-CoA synthetase: acs (NK8_10150), NK8_31640.
  (R,R)-Tartaric acid <=> Oxaloacetate. (R,R)-Tartaric acid <=> Oxaloacetate + H2O (R00339, EC 4.2.1.32). Catalysed by L(+)-tartrate dehydratase alpha subunit: NK8_46500, ttdA (NK8_78860); L(+)-tartrate dehydratase beta subunit: NK8_46490, ttdB (NK8_78850).
  4-Hydroxy-2-oxoglutarate <=> Pyruvate + Glyoxylate (R00470, EC 4.1.3.42). Catalysed by 2-dehydro-3-deoxyphosphogluconate aldolase / (4S)-4-hydroxy-2-oxoglutarate aldolase: eda (NK8_23170).
  N-Formylderivatives => Formate. Formamide + H2O <=> Formate + Ammonia (R00524, EC 3.5.1.49). Catalysed by formamidase: NK8_39680.
  N-Formylderivatives => Formate. N-Formyl-L-glutamate + H2O <=> Formate + L-Glutamate (R00525, EC 3.5.1.68). Catalysed by N-formylglutamate deformylase: hutG (NK8_32930).
  N-Formylderivatives => Formate. 10-Formyltetrahydrofolate + H2O <=> Formate + Tetrahydrofolate (R00944, EC 3.5.1.10). Catalysed by formyltetrahydrofolate deformylase: purU (NK8_02570), purU (NK8_29750).
  N-Formylderivatives => Formate. L-Formylkynurenine + H2O <=> Formate + L-Kynurenine (R01959, EC 3.5.1.9). Catalysed by arylformamidase: kynB (NK8_22740).
  meso-Tartaric acid <=> 2-Hydroxy-3-oxosuccinate. meso-Tartaric acid + NAD+ <=> 2-Hydroxy-3-oxosuccinate + NADH + H+ (R02545, EC 1.1.1.93). Catalysed by tartrate dehydrogenase/decarboxylase / D-malate dehydrogenase: NK8_60070, NK8_77920, NK8_78690.
  (R,R)-Tartaric acid <=> 2-Hydroxy-3-oxosuccinate. (R,R)-Tartaric acid + NAD+ <=> 2-Hydroxy-3-oxosuccinate + NADH + H+ (R06180, EC 1.1.1.93). Catalysed by tartrate dehydrogenase/decarboxylase / D-malate dehydrogenase: NK8_60070, NK8_77920, NK8_78690.

## Compounds on the reference map, across all species
Oxygen; CO2; Ammonia; Pyruvate; Acetyl-CoA; L-Glutamate; 2-Oxoglutarate; Hydrogen peroxide; Acetate; Oxaloacetate; Glycine; Succinate; Glyoxylate; Formate; L-Glutamine; L-Serine; Succinyl-CoA; Propanoyl-CoA; Glycerone phosphate; Butanoyl-CoA; (S)-Malate; Citrate; Glycolate; Hydroxypyruvate; 3-Phospho-D-glycerate; Oxalate; D-Glycerate; Glycolaldehyde; Isocitrate; Oxalyl-CoA; Acetoacetyl-CoA; cis-Aconitate; meso-Tartaric acid; 2-Phospho-D-glycerate; (S)-Methylmalonyl-CoA; Formyl-CoA; Crotonoyl-CoA; Pentanoyl-CoA; (R,R)-Tartaric acid; Dihydroxyfumarate; 2-Phosphoglycolate; 4-Hydroxy-2-oxoglutarate; 2-Hydroxy-3-oxopropanoate; D-Ribulose 1,5-bisphosphate; (R)-Methylmalonyl-CoA; Ethylene glycol; Mesaconate; 3-Ethylmalate; 3-Oxalomalate; 3-Propylmalate; Formyl phosphate; 2-Hydroxy-3-oxoadipate; 2-Hydroxy-3-oxosuccinate; trans-2,3-Epoxysuccinate; (R)-3-Hydroxybutanoyl-CoA; L-threo-3-Methylaspartate; L-Malyl-CoA; L-erythro-3-Methylmalyl-CoA; 2-Methylfumaryl-CoA; N-Formylderivatives; (2S)-Ethylmalonyl-CoA; (2S)-Methylsuccinyl-CoA; (2R)-Ethylmalonyl-CoA; D-Ribulose 1-phosphate

This pathway is Glyoxylate and dicarboxylate metabolism - Caballeronia sp. NK8.
KEGG pathway cabk00630
Class: Metabolism > Carbohydrate metabolism

## Modules complete in this genome
  Glyoxylate cycle (M00012)
  Glycine cleavage system (M00621)

## Related pathways
  Glycolysis / Gluconeogenesis; Citrate cycle (TCA cycle); Pentose phosphate pathway; Ascorbate and aldarate metabolism; Fatty acid degradation; Purine metabolism; Alanine, aspartate and glutamate metabolism; Glycine, serine and threonine metabolism; Pyruvate metabolism; Carbon fixation by Calvin cycle; Vitamin B6 metabolism; Nitrogen metabolism
